One subsystem of 1155766.14 (emmamglass/PATHGENN), a genome-scale metabolic model of Enterococcus faecium Aus0004: 6 reactions and 20 genes.
The model file names no subsystems; reactions are grouped by the subsystem or pathway that their identifiers have in BiGG, VMH, KEGG or MetaCyc, so a group may be only a fragment of its pathway.
Identifiers like nmv:NITMOv2_0338 are KEGG genes, often of other species, which seem to stand in for this genome's matching genes.

1. ATP:selenate adenylyltransferase, EC 2.7.7.4
   Selenate + ATP <=> PPi + Adenylylselenate  (cytosol)
   Genes: nmv:NITMOv2_0338 or pmob:HG718_01310 or rpe:RPE_1761 or rpd:RPD_1153 or gak:X907_0578 or fer:FNB15_04195

2. Hydrogen selenide:NADP+ oxidoreductase, EC 1.8.1.-, 1.8.1.9
   Selenite + 3 NADPH + 4 H+ <=> Selenide + 3 H2O + 3 NADP  (cytosol)
   Genes: ncb:C0V82_10055 or taci:TDSAC_0959 or emt:CPZ25_015905 or sphz:E3D81_00260 or tum:CBW65_01530 or tfa:BW733_11380 or efc:EFAU004_02003

3. methaneselenol:NADP+ oxidoreductase, EC 1.8.1.9
   Methylselenic acid + 2 NADPH + 3 H+ <=> Methaneselenol + 2 H2O + 2 NADP  (cytosol)
   Genes: ncb:C0V82_10055 or taci:TDSAC_0959 or emt:CPZ25_015905 or sphz:E3D81_00260 or tum:CBW65_01530 or tfa:BW733_11380 or efc:EFAU004_02003

4. Selenomethionine methanethiol-lyase (deaminating), EC 4.4.1.1, 4.4.1.11
   Selenomethionine + H2O <=> Methaneselenol + NH3 + 2-Oxobutyrate  (cytosol)
   Genes: cbi:CLJ_B0032

5. Selenocystathionine L-homocysteine-lyase (deaminating), EC 4.4.1.8
   Selenocystathionine + H2O <=> Selenohomocysteine + NH3 + Pyruvate  (cytosol)
   Genes: tta:Theth_1508 or efc:EFAU004_00463 or efc:EFAU004_02223

6. 5-methyltetrahydropteroyltri-L-glutamate:L-selenohomocysteine Se-methyltransferase, EC 2.1.1.13, 2.1.1.14
   5-Methyltetrahydropteroyltri-L-glutamate + Selenohomocysteine <=> Selenomethionine + Tetrahydropteroyltri-L-glutamate  (cytosol)
   Genes: eft:M395_05975 or efc:EFAU004_00689 or daa:AKL17_2636

Genes: nmv:NITMOv2_0338, pmob:HG718_01310, rpe:RPE_1761, rpd:RPD_1153, gak:X907_0578, fer:FNB15_04195, ncb:C0V82_10055, taci:TDSAC_0959, emt:CPZ25_015905, sphz:E3D81_00260, tum:CBW65_01530, tfa:BW733_11380, efc:EFAU004_02003, tta:Theth_1508, efc:EFAU004_00463, efc:EFAU004_02223, eft:M395_05975, efc:EFAU004_00689, daa:AKL17_2636, cbi:CLJ_B0032

Subsystem: Selenocompound metabolism